One subsystem of 1207055.0 (lanl/friendlyNets), a genome-scale metabolic model of Sphingobium sp. C100: 4 reactions and 2 genes.
The model file names no subsystems; reactions are grouped by the subsystem or pathway that their identifiers have in BiGG, VMH, KEGG or MetaCyc, so a group may be only a fragment of its pathway.

1. Geranylgeranyl-diphosphate:geranylgeranyl-diphosphate geranylgeranyltransferase, EC 2.5.1.32, 2.5.1.99
   2 Geranylgeranyl diphosphate → PPi + H+ + Prephytoene diphosphate  (cytosol)
   Genes: ETI63605.1

2. prephytoene diphosphate:geranylgeranyl-diphosphate geranylgeranyltransferase, EC 2.5.1.32
   Prephytoene diphosphate → 15-cis-Phytoene + PPi + H+  (cytosol)
   Genes: ETI63605.1

3. prephytoene diphosphate:geranylgeranyl-diphosphate geranylgeranyltransferase, EC 2.5.1.32
   Prephytoene diphosphate → Phytoene + PPi + H+  (cytosol)
   Genes: ETI63605.1

4. carotenoid beta-end group lyase (decyclizing), EC 5.5.1.19
   Lycopene ⇌ gamma-Carotene  (cytosol)
   Genes: ETI63608.1

Subsystem: Carotenoid biosynthesis